Cardiolipin Biosynthesis CL(16:1(9Z)/16:0/16:1(9Z)/16:0) (SMP0670320)

Organism: Escherichia coli (strain SE11)
Category: Metabolite Pathway / Metabolic
Propagated by homology from SMP0641466

Description
Phospholipids are membrane components in E. coli. The major phospholipids of E. coli are phosphatidylethanolamine, phosphatidylglycerol, and cardiolipin. All phospholipids contain sn-glycerol-3-phosphate esterified with fatty acids at the sn-1 and sn-2 positions. The reaction starts from a glycerone phosphate (dihydroxyacetone phosphate) produced in glycolysis. The glycerone phosphate is transformed into an sn-glycerol 3-phosphate (glycerol 3 phosphate) by NADPH-driven glycerol-3-phosphate dehydrogenase. sn-Glycerol 3-phosphate is transformed to a 1-acyl-sn-glycerol 3-phosphate (lysophosphatidic acid). This can be achieved by an sn-glycerol-3-phosphate acyltransferase that interacts either with a long-chain acyl-CoA or with an acyl-[acp]. The 1-acyl-sn-glycerol 3-phosphate is transformed into a 1,2-diacyl-sn-glycerol 3-phosphate (phosphatidic acid) through a 1-acylglycerol-3-phosphate O-acyltransferase. This compound is then converted into a CPD-diacylglycerol through a CTP phosphatidate cytididyltransferase. CPD-diacylglycerol can be transformed either into an L-1-phosphatidylserine or an L-1-phosphatidylglycerol-phosphate through a phosphatidylserine synthase or a phosphatidylglycerophosphate synthase, respectively. The L-1-phosphatidylserine transforms into L-1-phosphatidylethanolamine through a phosphatidylserine decarboxylase. On the other hand, L-1-phosphatidylglycerol-phosphate gets transformed into an L-1-phosphatidyl-glycerol through a phosphatidylglycerophosphatase. These 2 products combine to produce a cardiolipin and an ethanolamine. The L-1 phosphatidyl-glycerol can also interact with cardiolipin synthase resulting in a glycerol and a cardiolipin.